Transport, Outer Membrane in Enterococcus hirae ATCC 9790
Subsystem of EMBL GEMs Enterococcus hirae ATCC 9790, a genome-scale metabolic model of Enterococcus hirae ATCC 9790. It holds 3 reactions and 2 genes.
The model file names no subsystems; reactions are grouped by the subsystem or pathway that their identifiers have in BiGG, VMH, KEGG or MetaCyc, so a group may be only a fragment of its pathway.

1. Fe-enterobactin transport via ton system (extracellular)
   Fe-enterobactin [extracellular space] + H+ [periplasm] -> H+ [cytosol] + Fe-enterobactin [periplasm]

2. 4-hydroxyphenylacetate transport via diffusion (extracellular to periplasm)
   4-Hydroxyphenylacetate [extracellular space] <-> 4-Hydroxyphenylacetate [periplasm]
   Genes: I6I80_RS03620 or I6I80_RS04465

3. Salmochelin S4 Fe III transport via ton system extracellular
   H+ [periplasm] + Salmochelin-S4-Fe-III [extracellular space] -> H+ [cytosol] + Salmochelin-S4-Fe-III [periplasm]